Pathway: Biosynthesis of unsaturated fatty acids - Stenotrophomonas maltophilia JV3
KEGG pathway buj01040
Organism: Stenotrophomonas maltophilia JV3 (Prokaryotes > Bacteria > other Gammaproteobacteria > Stenotrophomonas)
Genes are placed on KEGG's reference pathway by orthology. The organism may not use every step.
Class: Metabolism > Lipid metabolism

## Reactions
- Palmitoyl-CoA => Hexadecanoic acid. Palmitoyl-CoA + H2O <=> CoA + Hexadecanoic acid (R01274, EC 3.1.2.2, 3.1.2.20, 3.1.2.-). Catalysed by acyl-CoA thioesterase I: BurJV3_0663; acyl-CoA thioesterase II: BurJV3_1098.
- Stearoyl-CoA => Oleoyl-CoA. Stearoyl-CoA + 2 Ferrocytochrome b5 + Oxygen + 2 H+ <=> Oleoyl-CoA + 2 Ferricytochrome b5 + 2 H2O (R02222, EC 1.14.19.1). Catalysed by stearoyl-CoA desaturase (Delta-9 desaturase): BurJV3_0040, BurJV3_2017.
- Links Stearoyl-CoA and Oleoyl-CoA. Stearoyl-CoA + NADPH + H+ + Oxygen <=> Oleoyl-CoA + NADP+ + 2 H2O (R12048, EC 1.14.19.-). Catalysed by NADPH-dependent stearoyl-CoA 9-desaturase: BurJV3_2343; stearoyl-CoA 9-desaturase NADPH oxidoreductase: BurJV3_2344.
- Palmitoyl-CoA => Palmitoleoyl-CoA. Palmitoyl-CoA + 2 Ferrocytochrome b5 + Oxygen + 2 H+ <=> Palmitoleoyl-CoA + 2 Ferricytochrome b5 + 2 H2O (R12173, EC 1.14.19.1). Catalysed by stearoyl-CoA desaturase (Delta-9 desaturase): BurJV3_0040, BurJV3_2017.
